metaCycRxns (SysBioChalmers/RAVEN): nitrite reduction (hemoglobin)
Organism: an organism or community that the file does not name
3 reactions.

1. RXN-16805
   Ferrohemoglobins + Nitrite + H+ => Ferrihemoglobins + NO + H2O
   Evidence: PMID 21495624

2. RXN-16818
   3 Ferrohemoglobins + NO + 3 H+ => 3 Ferrihemoglobins + Hydroxylamine
   Evidence: PMID 22080728

3. RXN-16809
   2 Ferrohemoglobins + Hydroxylamine + 2 H+ => NH3 + 2 Ferrihemoglobins + H2O
   Evidence: PMID 22080728